Butanoate metabolism in Limosilactobacillus fermentum
Subsystem of Lactobacillus fermentum strain S13 (Tjmoutinho/Lactobacillus), a genome-scale metabolic model of Limosilactobacillus fermentum. It holds 3 reactions and 3 genes.
The model file names no subsystems; reactions are grouped by the subsystem or pathway that their identifiers have in BiGG, VMH, KEGG or MetaCyc, so a group may be only a fragment of its pathway.

1. (R,R)-Butane-2,3-diol:NAD+ oxidoreductase, EC 1.1.1.4
   NAD + BDOH <=> NADH + H+ + ACTN  (cytosol)
   Genes: 1613_._138_._peg_._951

2. (R)-Acetoin racemase, EC 5.1.2.4
   ACTN <=> (S)-Acetoin  (cytosol)
   Genes: 1613_._138_._peg_._418 or 1613_._138_._peg_._825

3. Acetoin:NAD+ oxidoreductase, EC 1.1.1.-, 1.1.1.304, 1.1.1.5
   NAD + ACTN <=> NADH + H+ + DTYL  (cytosol)
   Genes: 1613_._138_._peg_._951

Genes: 1613_._138_._peg_._951, 1613_._138_._peg_._418, 1613_._138_._peg_._825